Pathway: Riboflavin metabolism - Escherichia coli O55:H7 RM12579 (EPEC)
KEGG pathway elr00740
Organism: Escherichia coli O55:H7 RM12579 (EPEC) (Prokaryotes > Bacteria > Enterobacteria > Escherichia)
The steps and any description are KEGG's general ones. This genome's genes are matched to them by orthology.
Only part of this genome's gene assignments is listed here.
Class: Metabolism > Metabolism of cofactors and vitamins

## Riboflavin biosynthesis, plants and bacteria, GTP => riboflavin/FMN/FAD (module M00125, complete in this genome)
Step 1: GTP => 2,5-Diamino-6-(5-phospho-D-ribosylamino)pyrimidin-4(3H)-one. GTP + 4 H2O <=> Formate + 2,5-Diamino-6-(5-phospho-D-ribosylamino)pyrimidin-4(3H)-one + 2 Orthophosphate (R00425, EC 3.5.4.25). Catalysed by GTP cyclohydrolase II: ribA (ECO55CA74_07875).
Step 2: 2,5-Diamino-6-(5-phospho-D-ribosylamino)pyrimidin-4(3H)-one => 5-Amino-6-(5'-phosphoribosylamino)uracil. 2,5-Diamino-6-(5-phospho-D-ribosylamino)pyrimidin-4(3H)-one + H2O <=> 5-Amino-6-(5'-phosphoribosylamino)uracil + Ammonia (R03459, EC 3.5.4.26). Catalysed by diaminohydroxyphosphoribosylaminopyrimidine deaminase / 5-amino-6-(5-phosphoribosylamino)uracil reductase: ribD (ECO55CA74_02545).
Step 3: 5-Amino-6-(5'-phosphoribosylamino)uracil => 5-Amino-6-(5'-phospho-D-ribitylamino)uracil. 5-Amino-6-(5'-phospho-D-ribitylamino)uracil + NADP+ <=> 5-Amino-6-(5'-phosphoribosylamino)uracil + NADPH + H+ (R03458, EC 1.1.1.193). Catalysed by diaminohydroxyphosphoribosylaminopyrimidine deaminase / 5-amino-6-(5-phosphoribosylamino)uracil reductase: ribD.
Step 4: 5-Amino-6-(5'-phospho-D-ribitylamino)uracil => 5-Amino-6-(1-D-ribitylamino)uracil. 5-Amino-6-(5'-phospho-D-ribitylamino)uracil + H2O <=> 5-Amino-6-(1-D-ribitylamino)uracil + Orthophosphate (R07280, EC 3.1.3.104). Catalysed by FMN hydrolase / 5-amino-6-(5-phospho-D-ribitylamino)uracil phosphatase: ECO55CA74_05225; FMN hydrolase / 5-amino-6-(5-phospho-D-ribitylamino)uracil phosphatase: ECO55CA74_22095.
Step 5: New starting compound: D-Ribulose 5-phosphate => L-3,4-Dihydroxybutan-2-one 4-phosphate. D-Ribulose 5-phosphate <=> L-3,4-Dihydroxybutan-2-one 4-phosphate + Formate (R07281, EC 4.1.99.12). Catalysed by 3,4-dihydroxy 2-butanone 4-phosphate synthase: ribB (ECO55CA74_17960).
Step 6: 5-Amino-6-(1-D-ribitylamino)uracil + L-3,4-Dihydroxybutan-2-one 4-phosphate => 6,7-Dimethyl-8-(D-ribityl)lumazine. 5-Amino-6-(1-D-ribitylamino)uracil + L-3,4-Dihydroxybutan-2-one 4-phosphate <=> 6,7-Dimethyl-8-(D-ribityl)lumazine + 2 H2O + Orthophosphate (R04457, EC 2.5.1.78). Catalysed by 6,7-dimethyl-8-ribityllumazine synthase: ribH (ECO55CA74_02550).
Step 7: 6,7-Dimethyl-8-(D-ribityl)lumazine => Riboflavin. 2 6,7-Dimethyl-8-(D-ribityl)lumazine <=> Riboflavin + 5-Amino-6-(1-D-ribitylamino)uracil (R00066, EC 2.5.1.9). Catalysed by riboflavin synthase: ECO55CA74_10115.
Step 8: Riboflavin => FMN. ATP + Riboflavin <=> ADP + FMN (R00549, EC 2.7.1.26). Catalysed by riboflavin kinase / FMN adenylyltransferase: ECO55CA74_00125.
Step 9: FMN => FAD. ATP + FMN <=> Diphosphate + FAD (R00161, EC 2.7.7.2). Catalysed by riboflavin kinase / FMN adenylyltransferase: ECO55CA74_00125.

## Further reactions
  FMN => Riboflavin. FMN + H2O <=> Riboflavin + Orthophosphate (R00548, EC 3.1.3.102, 3.1.3.2). Catalysed by 4-phytase / acid phosphatase: ECO55CA74_05935; acid phosphatase (class B): aphA (ECO55CA74_23370); FMN hydrolase / 5-amino-6-(5-phospho-D-ribitylamino)uracil phosphatase: ECO55CA74_05225; FMN hydrolase / 5-amino-6-(5-phospho-D-ribitylamino)uracil phosphatase: ECO55CA74_22095.
  Riboflavin => Reduced riboflavin. Reduced riboflavin + NADP+ <=> Riboflavin + NADPH + H+ (R05707, EC 1.5.1.41). Catalysed by NAD(P)H-flavin reductase: fre (ECO55CA74_22255).
  FMN => Reduced FMN. Reduced FMN + NAD+ <=> FMN + NADH + H+ (R05705, EC 1.5.1.41). Catalysed by NAD(P)H-flavin reductase: fre.
  Dimethylallyl phosphate + Reduced FMN => Prenylated FMNH2. Dimethylallyl phosphate + Reduced FMN <=> Prenylated FMNH2 + Orthophosphate (R11225, EC 2.5.1.129). Catalysed by flavin prenyltransferase: ECO55CA74_14115, ECO55CA74_16125.
  FMN => Reduced FMN. Reduced FMN + NADP+ <=> FMN + NADPH + H+ (R05706, EC 1.5.1.38). Catalysed by FMN reductase: ECO55CA74_05715.
  Riboflavin => Reduced riboflavin. Reduced riboflavin + NAD+ <=> Riboflavin + NADH + H+ (R09750, EC 1.5.1.41). Catalysed by NAD(P)H-flavin reductase: fre.
  Dimethylallyl diphosphate => Dimethylallyl phosphate. Dimethylallyl diphosphate + H2O <=> Dimethylallyl phosphate + Orthophosphate (R12896, EC 3.6.1.-). Catalysed by ADP-ribose diphosphatase: nudF (ECO55CA74_17925).
  Prenol => Dimethylallyl phosphate. Prenol + ATP <=> Dimethylallyl phosphate + ADP (R12897, EC 2.7.1.-). Catalysed by hydroxyethylthiazole kinase: ECO55CA74_12690.

## Modules complete in this genome
  Riboflavin biosynthesis, plants and bacteria, GTP => riboflavin/FMN/FAD (M00125)
